De Novo Triacylglycerol Biosynthesis TG(22:4(7Z,10Z,13Z,16Z)/20:3(8Z,11Z,14Z)/18:3(9Z,12Z,15Z)) (SMP0036939, PW037841)

Organism: Homo sapiens
Category: Metabolite Pathway / Metabolic

Summary
A triglyceride (TG, triacylglycerol, TAG, or triacylglyceride) is an ester derived from glycerol and three fatty acids. Triglycerides are the main constituents of body fat in humans and other animals, as well as vegetable fat. They are also present in the blood to enable the bidirectional transference of adipose fat and blood glucose from the liver, and are a major component of human skin oils. (Wikipedia) De novo biosynthesis of triglycerides is also known as the phosphatidic acid pathway, and it is mainly associated with the liver and adipose tissue. All membrane-localized enzymes are coloured dark green in the image. First, dihydroxyacetone phosphate (or glycerone phosphate) from glycolysis is used by the cytosolic enzyme glycerol-3-phosphate dehydrogenase [NAD(+)] to synthesize sn-glycerol 3-phosphate. Second, the mitochondrial outer membrane enzyme glycerol-3-phosphate acyltransferase esterifies an acyl-group to the sn-1 position of sn-glycerol 3-phosphate to form 1-acyl-sn-glycerol 3-phosphate (lysophosphatidic acid or LPA). The next three steps are localized to the endoplasmic reticulum membrane. The enzyme 1-acyl-sn-glycerol-3-phosphate acyltransferase converts LPA into phosphatidic acid (1,2-diacyl-sn-glycerol 3-phosphate) by esterifying an acyl-group to the sn-2 position of the glycerol backbone. Next, magnesium-dependent phosphatidate phosphatase catalyzes the conversion of phosphatidic acid into diacylglycerol. Last, the enzyme diacylglycerol O-acyltransferase synthesizes triacylglycerol from diacylglycerol and a fatty acyl-CoA.

Steps
1. NADH + Dihydroxyacetone phosphate + Hydrogen Ion => NAD + Glycerol 3-phosphate; catalysed by Glycerol-3-phosphate dehydrogenase [NAD(+)], cytoplasmic (GPD1)
2. Glycerol 3-phosphate + Adrenoyl-CoA => Coenzyme A + LPA(22:4(7Z,10Z,13Z,16Z)/0:0); catalysed by Glycerol-3-phosphate acyltransferase 1, mitochondrial (GPAM)
3. LPA(22:4(7Z,10Z,13Z,16Z)/0:0) + Dihomo-gamma-Linolenoyl-CoA => Coenzyme A + PA(22:4(7Z,10Z,13Z,16Z)/20:3(8Z,11Z,14Z)); catalysed by 1-acyl-sn-glycerol-3-phosphate acyltransferase alpha (AGPAT1)
4. PA(22:4(7Z,10Z,13Z,16Z)/20:3(8Z,11Z,14Z)) + Water => DG(22:4(7Z,10Z,13Z,16Z)/20:3(8Z,11Z,14Z)/0:0) + Phosphate; catalysed by Phosphatidate phosphatase LPIN1 (LPIN1)
5. DG(22:4(7Z,10Z,13Z,16Z)/20:3(8Z,11Z,14Z)/0:0) + alpha-Linolenoyl-CoA => Coenzyme A + TG(22:4(7Z,10Z,13Z,16Z)/20:3(8Z,11Z,14Z)/18:3(9Z,12Z,15Z)); catalysed by Diacylglycerol O-acyltransferase 1 (DGAT1)

Linked pathways
Glycolysis via Dihydroxyacetone phosphate

Proteins
Glycerol-3-phosphate acyltransferase 1, mitochondrial (GPAM, Q9HCL2); Glycerol-3-phosphate dehydrogenase [NAD(+)], cytoplasmic (GPD1, P21695); 1-acyl-sn-glycerol-3-phosphate acyltransferase alpha (AGPAT1, Q99943); Diacylglycerol O-acyltransferase 1 (DGAT1, O75907); Phosphatidate phosphatase LPIN1 (LPIN1, Q14693)

Metabolites
Adrenoyl-CoA; Coenzyme A; DG(22:4(7Z,10Z,13Z,16Z)/20:3(8Z,11Z,14Z)/0:0); Dihomo-gamma-Linolenoyl-CoA; Dihydroxyacetone phosphate; Glycerol 3-phosphate; Hydrogen Ion; LPA(22:4(7Z,10Z,13Z,16Z)/0:0); NAD; NADH; PA(22:4(7Z,10Z,13Z,16Z)/20:3(8Z,11Z,14Z)); Phosphate; TG(22:4(7Z,10Z,13Z,16Z)/20:3(8Z,11Z,14Z)/18:3(9Z,12Z,15Z)); Water; alpha-Linolenoyl-CoA

References
PMID 18238778, PMID 21873652, PMID 16214399, PMID 8944226, PMID 24549054, PMID 7772607, PMID 14702039, PMID 17974005